Cardiolipin Biosynthesis CL(14:1(9Z)/16:0/16:1(9Z)/26:1(9Z)) (PW011040)

Organism: Saccharomyces cerevisiae S288C
Source: YMDB

Proteins:
Probable 1-acyl-sn-glycerol-3-phosphate acyltransferase (SLC1, YDL052C, P33333); Glycerol-3-phosphate O-acyltransferase 1 (GPT1, YBL011W, P32784); Glycerol-3-phosphate O-acyltransferase 2 (GPT2, YKR067W, P36148); Lysophospholipid acyltransferase (ALE1, YOR175C, Q08548); CDP-diacylglycerol--glycerol-3-phosphate 3-phosphatidyltransferase (PGS1, YCL004W, P25578); Phosphatidate cytidylyltransferase (CDS1, YBR029C, P38221); Cardiolipin synthase (CRD1, YDL142C, Q07560); Lipase 5 (TGL5, YOR081C, Q12043); Lipase 4 (TGL4, YKR089C, P36165); Phosphatidylglycerophosphatase GEP4, mitochondrial (GEP4, YHR100C, P38812); Taz1p (N1NWI7); Cld1p (N1P9W4); Mitochondrial distribution and morphology protein 35 (MDM35, YKL053C-A, O60200); Mitochondrial distribution and morphology protein 10 (MDM10, YAL010C, P18409); Maintenance of mitochondrial morphology protein 1 (MMM1, YLL006W, P41800); Mitochondrial distribution and morphology protein 34 (MDM34, YGL219C, P53083); Phosphatidate cytidylyltransferase, mitochondrial (TAM41, YGR046W, P53230); Protein UPS1, mitochondrial (UPS1, YLR193C, Q05776); Lysophosphatidic acid:oleoyl-CoA acyltransferase 1 (LOA1, YPR139C, Q06508); Mitochondrial distribution and morphology protein 12 (MDM12, YOL009C, Q92328)

Metabolites:
Coenzyme A; Glycerol 3-phosphate; Pyrophosphate; LPA(16:0/0:0); Cytidine triphosphate; Palmityl-CoA; Dihydroxyacetone phosphate; Cytidine monophosphate; NADPH; NADP; hexadec-2-enoyl-CoA; palmitoyl-CoA; hydron; water; phosphate; PA(14:1(9Z)/16:0); PA(16:0/16:1(9Z)); CL(14:1(9Z)/16:0/16:1(9Z)/26:1(9Z)); 1-MLCL(0:0/14:1(9Z)/16:0/16:1(9Z)); 2-MLCL(14:1(9Z)/16:0/16:1(9Z)/0:0); CDP-DG(14:1(9Z)/16:0); CDP-DG(16:1(9Z)/26:1(9Z)); PGP(14:1(9Z)/16:0); PG(14:1(9Z)/16:0); Glycerone phosphate

Reactions of these enzymes among the pathway's metabolites:
1. PA(14:1(9Z)/16:0) + Hydrogen Ion + Cytidine triphosphate => Pyrophosphate + CDP-DG(14:1(9Z)/16:0); enzyme: Phosphatidate cytidylyltransferase (CDS1), Phosphatidate cytidylyltransferase, mitochondrial (TAM41)
2. CDP-DG(14:1(9Z)/16:0) + Glycerol 3-phosphate => PGP(14:1(9Z)/16:0) + Hydrogen Ion + Cytidine monophosphate; enzyme: CDP-diacylglycerol--glycerol-3-phosphate 3-phosphatidyltransferase (PGS1)
3. PGP(14:1(9Z)/16:0) + Water => Phosphate + PG(14:1(9Z)/16:0); enzyme: Phosphatidylglycerophosphatase GEP4, mitochondrial (GEP4)
4. PG(14:1(9Z)/16:0) + CDP-DG(16:1(9Z)/26:1(9Z)) => Cytidine monophosphate + Hydrogen Ion + CL(14:1(9Z)/16:0/16:1(9Z)/26:1(9Z)); enzyme: Cardiolipin synthase (CRD1)
5. CL(14:1(9Z)/16:0/16:1(9Z)/26:1(9Z)) => 1-MLCL(0:0/14:1(9Z)/16:0/16:1(9Z)); enzyme: Cld1p (N1P9W4)
6. 2-MLCL(14:1(9Z)/16:0/16:1(9Z)/0:0) => CL(14:1(9Z)/16:0/16:1(9Z)/26:1(9Z)); enzyme: Taz1p (N1NWI7)